BIFIDOSHUNT2 in an organism or community that the file does not name
Subsystem of Merdicola_sp001915925_corn_gapFilled_adapted (ParkinsonLab/Chicken_microbiome), a genome-scale metabolic model of an organism or community that the file does not name. It holds 14 reactions and 6 genes.

- H+ + ADP + Phosphoenolpyruvate => ATP + Pyruvate in the cytosol. ATP:pyruvate 2-O-phosphotransferase (EC 2.7.1.40), encoded by k141_914_1160_3.
- NAD + L-Lactate <=> H+ + Pyruvate + NADH in the cytosol. (S)-Lactate:NAD+ oxidoreductase (EC 1.1.1.27), encoded by k141_332_1153_242.
- ATP + Acetate <=> ADP + Acetylphosphate in the cytosol. ATP:acetate phosphotransferase (EC 2.7.2.1), encoded by k141_1095_24703_25887.
- H+ + Phosphoenolpyruvate + GDP => Pyruvate + GTP in the cytosol. GTP:pyruvate 2-O-phosphotransferase (EC 2.7.1.40), encoded by k141_914_1160_3.
- H+ + Phosphoenolpyruvate + CDP => Pyruvate + CTP in the cytosol. CTP:pyruvate 2-O-phosphotransferase (EC 2.7.1.40), encoded by k141_914_1160_3.
- H+ + UDP + Phosphoenolpyruvate => Pyruvate + UTP in the cytosol. UTP:pyruvate 2-O-phosphotransferase (EC 2.7.1.40), encoded by k141_914_1160_3.
- H+ + Phosphoenolpyruvate + IDP => Pyruvate + ITP in the cytosol. ITP:pyruvate 2-O-phosphotransferase (EC 2.7.1.40), encoded by k141_914_1160_3.
- Phosphate + NAD + Glyceraldehyde3-phosphate <=> H+ + NADH + 1,3-Bisphospho-D-glycerate in the cytosol. D-Glyceraldehyde-3-phosphate:NAD+ oxidoreductase(phosphorylating) (EC 1.2.1.12), encoded by k141_617_1822_818.
- H+ + Phosphoenolpyruvate + dADP => Pyruvate + dATP in the cytosol. dATP:pyruvate 2-O-phosphotransferase (EC 2.7.1.40), encoded by k141_914_1160_3.
- H2O + DPG => Phosphate + 2 H+ + 3-Phosphoglycerate in the cytosol. 2,3-bisphospho-D-glycerate 2-phosphohydrolase (EC 5.4.2.11, 3.1.3.13), encoded by k141_319_417_1112.
- 2-Phospho-D-glycerate <=> 3-Phosphoglycerate in the cytosol. 2-Phospho-D-glycerate 2,3-phosphomutase (EC 5.4.2.12), encoded by k141_319_417_1112 or k141_634_2042_3562.
- H+ + Phosphoenolpyruvate + dGDP => Pyruvate + dGTP in the cytosol. dGTP:pyruvate 2-O-phosphotransferase (EC 2.7.1.40), encoded by k141_914_1160_3.
- H+ + Phosphoenolpyruvate + NDP => Pyruvate + NTP in the cytosol. NTP:pyruvate O2-phosphotransferase (EC 2.7.1.40), encoded by k141_914_1160_3.
- NAD + 3-Mercaptolactate <=> H+ + NADH + Mercaptopyruvate in the cytosol. 3-Mercaptolactate:NAD+ oxidoreductase (EC 1.1.1.27), encoded by k141_332_1153_242.

Genes: k141_914_1160_3, k141_1095_24703_25887, k141_332_1153_242, k141_617_1822_818, k141_319_417_1112, k141_634_2042_3562